AGORA2 Ruminococcus bicirculans ERR1022485: Alanine and aspartate metabolism
Organism: Ruminococcus bicirculans ERR1022485
7 reactions and 7 genes.

reaction | equation | compartment | EC | gene rule | PMID
ALAR: Alanine Racemase | L-alanine ⇌ D-alanine | cytosol | 5.1.1.1 | ERR1022485.contigs.RAST.CDS.877 | -
ALAALA: D-alanine--D-alanine ligase (EC 6.3.2.4) | 2 D-alanine + ATP → ADP + D-Alanyl-D-alanine + H+ + phosphate | cytosol | 6.3.2.4 | - | -
ARGSL: Argininosuccinate Lyase | N(omega)-(L-Arginino)succinate ⇌ L-arginine + Fumarate | cytosol | 4.3.2.1 | ERR1022485.contigs.RAST.CDS.2062 | -
ARGSS: Argininosuccinate Synthase | L-aspartate + ATP + L-citrulline → AMP + N(omega)-(L-Arginino)succinate + H+ + Diphosphate | cytosol | 6.3.4.5 | ERR1022485.contigs.RAST.CDS.2064 | -
ASNS1: Asparagine Synthase (Glutamine-Hydrolysing) | L-aspartate + ATP + L-glutamine + H2O → AMP + L-asparagine + L-glutamate + H+ + Diphosphate | cytosol | 6.3.5.4 | ERR1022485.contigs.RAST.CDS.1574 | -
r0127: L-Asparagine Amidohydrolase / Cyanoamino Acid Metabolism / Nitrogen Metabolism Ec:3.5.1.1 Ec:3.5.1.38 | L-asparagine + H2O → L-aspartate + Ammonium | cytosol | 3.5.1.38 | ERR1022485.contigs.RAST.CDS.1325 | -
ASPTA: Aspartate Transaminase | 2-Oxoglutarate + L-aspartate ⇌ L-glutamate + Oxaloacetate | cytosol | 2.6.1.1 | ERR1022485.contigs.RAST.CDS.2537 or ERR1022485.contigs.RAST.CDS.1797 | -

Genes: ERR1022485.contigs.RAST.CDS.877, ERR1022485.contigs.RAST.CDS.2062, ERR1022485.contigs.RAST.CDS.2064, ERR1022485.contigs.RAST.CDS.1574, ERR1022485.contigs.RAST.CDS.2537, ERR1022485.contigs.RAST.CDS.1797, ERR1022485.contigs.RAST.CDS.1325